A KEGG organism pathway
Organism: Mesorhizobium sp. PAMC28654 (Prokaryotes > Bacteria > Alphaproteobacteria > Mesorhizobium)
Genes are placed on KEGG's reference pathway by orthology. The organism may not use every step.
Only part of this genome's gene assignments is listed here. (part 1 of 2)

[Reaction sequence 1]
(1) Pyruvate <=> (S)-2-Acetolactate. (S)-2-Acetolactate + CO2 <=> 2 Pyruvate (R00226, EC 2.2.1.6). Catalysed by acetolactate synthase I/II/III large subunit: LGH82_16130, LGH82_23685; acetolactate synthase I/III small subunit: ilvN (LGH82_32910).
(2) (S)-2-Acetolactate <=> 3-Hydroxy-3-methyl-2-oxobutanoic acid (R05071, EC 1.1.1.86). Catalysed by ketol-acid reductoisomerase: ilvC (LGH82_33015).
(3) 3-Hydroxy-3-methyl-2-oxobutanoic acid <=> (R)-2,3-Dihydroxy-3-methylbutanoate. (R)-2,3-Dihydroxy-3-methylbutanoate + NADP+ <=> 3-Hydroxy-3-methyl-2-oxobutanoic acid + NADPH + H+ (R04440, EC 1.1.1.86). Catalysed by ketol-acid reductoisomerase: ilvC.
- Alternative to steps 2-3: (S)-2-Acetolactate => (R)-2,3-Dihydroxy-3-methylbutanoate. (R)-2,3-Dihydroxy-3-methylbutanoate + NADP+ <=> (S)-2-Acetolactate + NADPH + H+ (R04439, EC 1.1.1.86). Catalysed by ketol-acid reductoisomerase: ilvC.
(4) (R)-2,3-Dihydroxy-3-methylbutanoate <=> 3-Methyl-2-oxobutanoic acid. (R)-2,3-Dihydroxy-3-methylbutanoate <=> 3-Methyl-2-oxobutanoic acid + H2O (R04441, EC 4.2.1.9). Catalysed by dihydroxy-acid dehydratase: ilvD (LGH82_01170), ilvD (LGH82_15280).
(5) 3-Methyl-2-oxobutanoic acid <=> L-Valine. L-Valine + 2-Oxoglutarate <=> 3-Methyl-2-oxobutanoic acid + L-Glutamate (R01214, EC 2.6.1.42). Catalysed by branched-chain amino acid aminotransferase: LGH82_10215.
(6) New starting compound: 2-Oxobutanoate <=> (S)-2-Aceto-2-hydroxybutanoate. Pyruvate + 2-Oxobutanoate <=> (S)-2-Aceto-2-hydroxybutanoate + CO2 (R08648, EC 2.2.1.6). Catalysed by acetolactate synthase I/II/III large subunit: LGH82_16130, LGH82_23685; acetolactate synthase I/III small subunit: ilvN.
(7) (S)-2-Aceto-2-hydroxybutanoate <=> (R)-3-Hydroxy-3-methyl-2-oxopentanoate (R05069, EC 1.1.1.86). Catalysed by ketol-acid reductoisomerase: ilvC.
(8) (R)-3-Hydroxy-3-methyl-2-oxopentanoate <=> (R)-2,3-Dihydroxy-3-methylpentanoate. (R)-2,3-Dihydroxy-3-methylpentanoate + NADP+ <=> (R)-3-Hydroxy-3-methyl-2-oxopentanoate + NADPH + H+ (R05068, EC 1.1.1.86). Catalysed by ketol-acid reductoisomerase: ilvC.
(9) (R)-2,3-Dihydroxy-3-methylpentanoate <=> (S)-3-Methyl-2-oxopentanoic acid. (R)-2,3-Dihydroxy-3-methylpentanoate <=> (S)-3-Methyl-2-oxopentanoic acid + H2O (R05070, EC 4.2.1.9). Catalysed by dihydroxy-acid dehydratase: ilvD.
(10) (S)-3-Methyl-2-oxopentanoic acid <=> L-Isoleucine. L-Isoleucine + 2-Oxoglutarate <=> (S)-3-Methyl-2-oxopentanoic acid + L-Glutamate (R02199, EC 2.6.1.42). Catalysed by branched-chain amino acid aminotransferase: LGH82_10215.

[Reaction sequence 2 (genes listed for only part of it)]
(1) 5-Phospho-alpha-D-ribose 1-diphosphate <=> 1-(5-Phospho-D-ribosyl)-ATP. 1-(5-Phospho-D-ribosyl)-ATP + Diphosphate <=> ATP + 5-Phospho-alpha-D-ribose 1-diphosphate (R01071, EC 2.4.2.17). Catalysed by ATP phosphoribosyltransferase: hisG (LGH82_13175).
(2) 1-(5-Phospho-D-ribosyl)-ATP <=> Phosphoribosyl-AMP. Reaction R04035.
(3) Phosphoribosyl-AMP <=> 5-(5-Phospho-D-ribosylaminoformimino)-1-(5-phosphoribosyl)-imidazole-4-carboxamide. Phosphoribosyl-AMP + H2O <=> 5-(5-Phospho-D-ribosylaminoformimino)-1-(5-phosphoribosyl)-imidazole-4-carboxamide (R04037, EC 3.5.4.19). Catalysed by phosphoribosyl-AMP cyclohydrolase: hisI (LGH82_01565).
(4) 5-(5-Phospho-D-ribosylaminoformimino)-1-(5-phosphoribosyl)-imidazole-4-carboxamide <=> N-(5'-Phospho-D-1'-ribulosylformimino)-5-amino-1-(5''-phospho-D-ribosyl)-4-imidazolecarboxamide (R04640, EC 5.3.1.16). Catalysed by phosphoribosylformimino-5-aminoimidazole carboxamide ribotide isomerase: hisA (LGH82_16980).
(5) N-(5'-Phospho-D-1'-ribulosylformimino)-5-amino-1-(5''-phospho-D-ribosyl)-4-imidazolecarboxamide <=> D-erythro-1-(Imidazol-4-yl)glycerol 3-phosphate. N-(5'-Phospho-D-1'-ribulosylformimino)-5-amino-1-(5''-phospho-D-ribosyl)-4-imidazolecarboxamide + L-Glutamine <=> D-erythro-1-(Imidazol-4-yl)glycerol 3-phosphate + 1-(5'-Phosphoribosyl)-5-amino-4-imidazolecarboxamide + L-Glutamate (R04558, EC 4.3.2.10). Catalysed by imidazole glycerol-phosphate synthase subunit HisF: hisF (LGH82_16970); imidazole glycerol-phosphate synthase subunit HisH: hisH (LGH82_16990).
(6) D-erythro-1-(Imidazol-4-yl)glycerol 3-phosphate <=> 3-(Imidazol-4-yl)-2-oxopropyl phosphate. D-erythro-1-(Imidazol-4-yl)glycerol 3-phosphate <=> 3-(Imidazol-4-yl)-2-oxopropyl phosphate + H2O (R03457, EC 4.2.1.19). Catalysed by imidazoleglycerol-phosphate dehydratase: hisB (LGH82_17000).
(7) 3-(Imidazol-4-yl)-2-oxopropyl phosphate <=> L-Histidinol phosphate. Reaction R03243.
(8) L-Histidinol phosphate <=> L-Histidinol. L-Histidinol phosphate + H2O <=> L-Histidinol + Orthophosphate (R03013, EC 3.1.3.15). Catalysed by histidinol-phosphatase: hisN (LGH82_25595).
(9) L-Histidinol <=> L-Histidinal. L-Histidinol + NAD+ <=> L-Histidinal + NADH + H+ (R03012, EC 1.1.1.23). Catalysed by histidinol dehydrogenase: hisD (LGH82_13670).
(10) L-Histidinal <=> L-Histidine. L-Histidinal + H2O + NAD+ <=> L-Histidine + NADH + H+ (R01163, EC 1.1.1.23). Catalysed by histidinol dehydrogenase: hisD.

[Reaction sequence 3 (genes listed for only part of it)]
(1) Acetyl-CoA + Oxaloacetate <=> Citrate. Citrate + CoA <=> Acetyl-CoA + H2O + Oxaloacetate (R00351, EC 2.3.3.1). Catalysed by citrate synthase: gltA (LGH82_02830).
(2) Citrate <=> cis-Aconitate. Citrate <=> cis-Aconitate + H2O (R01325, EC 4.2.1.3). Catalysed by aconitate hydratase A / 2-methylisocitrate dehydratase: acnA (LGH82_20260).
(3) cis-Aconitate <=> Isocitrate. Isocitrate <=> cis-Aconitate + H2O (R01900, EC 4.2.1.3). Catalysed by aconitate hydratase A / 2-methylisocitrate dehydratase: acnA.
(4) Isocitrate <=> Glyoxylate. Isocitrate <=> Succinate + Glyoxylate (R00479, EC 4.1.3.1). Catalysed by isocitrate/methylisocitrate lyase: aceA (LGH82_13515).
(5) Acetyl-CoA + Glyoxylate => (S)-Malate. Reaction R00472 or R00473 then R10612.
(6) (S)-Malate <=> Oxaloacetate. (S)-Malate + NAD+ <=> Oxaloacetate + NADH + H+ (R00342, EC 1.1.1.37). Catalysed by malate dehydrogenase: mdh (LGH82_20375).

[Reaction sequence 4]
(1) 3-Methyl-2-oxobutanoic acid + Acetyl-CoA <=> alpha-Isopropylmalate. alpha-Isopropylmalate + CoA <=> Acetyl-CoA + 3-Methyl-2-oxobutanoic acid + H2O (R01213, EC 2.3.3.13). Catalysed by 2-isopropylmalate synthase: cimA (LGH82_09635), leuA (LGH82_26515).
(2) alpha-Isopropylmalate <=> (2R,3S)-3-Isopropylmalate. alpha-Isopropylmalate <=> 2-Isopropylmaleate + H2O (R03968, EC 4.2.1.33). Catalysed by 3-isopropylmalate/(R)-2-methylmalate dehydratase large subunit: leuC (LGH82_20490); 3-isopropylmalate/(R)-2-methylmalate dehydratase small subunit: leuD (LGH82_20035). Then: (2R,3S)-3-Isopropylmalate <=> 2-Isopropylmaleate + H2O (R04001, EC 4.2.1.33). Catalysed by 3-isopropylmalate/(R)-2-methylmalate dehydratase large subunit: leuC; 3-isopropylmalate/(R)-2-methylmalate dehydratase small subunit: leuD.
(3) (2R,3S)-3-Isopropylmalate => 4-Methyl-2-oxopentanoate. (2R,3S)-3-Isopropylmalate + NAD+ <=> (2S)-2-Isopropyl-3-oxosuccinate + NADH + H+ (R04426, EC 1.1.1.85). Catalysed by 3-isopropylmalate dehydrogenase: leuB (LGH82_20060). Then: 4-Methyl-2-oxopentanoate + CO2 <=> (2S)-2-Isopropyl-3-oxosuccinate (R01652). Non-enzymatic.

[Reaction sequence 5 (genes listed for only part of it)]
(1) D-Glucose 1-phosphate <=> dTDP-glucose. dTTP + D-Glucose 1-phosphate <=> Diphosphate + dTDP-glucose (R02328, EC 2.7.7.24). Catalysed by glucose-1-phosphate thymidylyltransferase: rfbA (LGH82_10565).
(2) dTDP-glucose <=> dTDP-4-oxo-6-deoxy-D-glucose. dTDP-glucose <=> dTDP-4-oxo-6-deoxy-D-glucose + H2O (R06513, EC 4.2.1.46). Catalysed by dTDP-glucose 4,6-dehydratase: rfbB (LGH82_10555).
(3) dTDP-4-oxo-6-deoxy-D-glucose <=> dTDP-4-dehydro-beta-L-rhamnose. Reaction R06514.
(4) dTDP-4-dehydro-beta-L-rhamnose <=> dTDP-L-rhamnose. dTDP-L-rhamnose + NADP+ <=> dTDP-4-dehydro-beta-L-rhamnose + NADPH + H+ (R02777, EC 1.1.1.133). Catalysed by dTDP-4-dehydrorhamnose reductase: rfbD (LGH82_10550).

[Reaction sequence 6 (genes listed for only part of it)]
(1) L-Glutamate <=> L-Glutamyl-tRNA(Glu). tRNA(Glu) + L-Glutamate + ATP <=> L-Glutamyl-tRNA(Glu) + Diphosphate + AMP (R05578, EC 6.1.1.17). Catalysed by glutamyl-tRNA synthetase: gltX (LGH82_02080), gltX (LGH82_02835).
(2) L-Glutamyl-tRNA(Glu) <=> (S)-4-Amino-5-oxopentanoate. Reaction R04109.
(3) (S)-4-Amino-5-oxopentanoate <=> 5-Aminolevulinate. Reaction R02272.
(4) 5-Aminolevulinate <=> Porphobilinogen. 2 5-Aminolevulinate <=> Porphobilinogen + 2 H2O (R00036, EC 4.2.1.24). Catalysed by porphobilinogen synthase: hemB (LGH82_08110).
(5) Porphobilinogen <=> Hydroxymethylbilane. 4 Porphobilinogen + H2O <=> Hydroxymethylbilane + 4 Ammonia (R00084, EC 2.5.1.61). Catalysed by hydroxymethylbilane synthase: hemC (LGH82_20690).
(6) Hydroxymethylbilane <=> Uroporphyrinogen III. Reaction R03165.
(7) Uroporphyrinogen III <=> Coproporphyrinogen III. Uroporphyrinogen III <=> Coproporphyrinogen III + 4 CO2 (R03197, EC 4.1.1.37). Catalysed by uroporphyrinogen decarboxylase: hemE (LGH82_19675).
(8) Coproporphyrinogen III <=> Protoporphyrinogen IX. Coproporphyrinogen III + Oxygen <=> Protoporphyrinogen IX + 2 CO2 + 2 H2O (R03220, EC 1.3.3.3). Catalysed by coproporphyrinogen III oxidase: hemF (LGH82_26810). Alternatively: Coproporphyrinogen III + 2 S-Adenosyl-L-methionine <=> Protoporphyrinogen IX + 2 CO2 + 2 L-Methionine + 2 5'-Deoxyadenosine (R06895, EC 1.3.98.3). Catalysed by oxygen-independent coproporphyrinogen III oxidase: hemN (LGH82_04645).
(9) Protoporphyrinogen IX => Protoporphyrin. Protoporphyrinogen IX + 3 Acceptor <=> Protoporphyrin + 3 Reduced acceptor (R12605, EC 1.3.99.-). Catalysed by protoporphyrinogen IX oxidase: hemJ (LGH82_19680).
(10) Protoporphyrin <=> Heme. Protoporphyrin + Fe2+ <=> Heme + 2 H+ (R00310, EC 4.98.1.1). Catalysed by protoporphyrin/coproporphyrin ferrochelatase: hemH (LGH82_25720).

[Reaction sequence 7 (genes listed for only part of it)]
(1) L-Aspartate <=> 4-Phospho-L-aspartate. Reaction R00480.
(2) 4-Phospho-L-aspartate <=> L-Aspartate 4-semialdehyde. L-Aspartate 4-semialdehyde + Orthophosphate + NADP+ <=> 4-Phospho-L-aspartate + NADPH + H+ (R02291, EC 1.2.1.11). Catalysed by aspartate-semialdehyde dehydrogenase: LGH82_20085.
(3) L-Aspartate 4-semialdehyde <=> (2S,4S)-4-Hydroxy-2,3,4,5-tetrahydrodipicolinate. L-Aspartate 4-semialdehyde + Pyruvate <=> (2S,4S)-4-Hydroxy-2,3,4,5-tetrahydrodipicolinate + H2O (R10147, EC 4.3.3.7). Catalysed by 4-hydroxy-tetrahydrodipicolinate synthase: dapA (LGH82_09850), dapA (LGH82_16720).
(4) (2S,4S)-4-Hydroxy-2,3,4,5-tetrahydrodipicolinate <=> 2,3,4,5-Tetrahydrodipicolinate. 2,3,4,5-Tetrahydrodipicolinate + NAD+ + H2O <=> (2S,4S)-4-Hydroxy-2,3,4,5-tetrahydrodipicolinate + NADH + H+ (R04198, EC 1.17.1.8). Catalysed by 4-hydroxy-tetrahydrodipicolinate reductase: dapB (LGH82_03960), dapB (LGH82_09195), dapB (LGH82_18870). Alternatively: 2,3,4,5-Tetrahydrodipicolinate + NADP+ + H2O <=> (2S,4S)-4-Hydroxy-2,3,4,5-tetrahydrodipicolinate + NADPH + H+ (R04199, EC 1.17.1.8). Catalysed by 4-hydroxy-tetrahydrodipicolinate reductase: dapB.
(5) 2,3,4,5-Tetrahydrodipicolinate <=> LL-2,6-Diaminoheptanedioate. Reaction R07613.
(6) LL-2,6-Diaminoheptanedioate <=> meso-2,6-Diaminoheptanedioate (R02735, EC 5.1.1.7). Catalysed by diaminopimelate epimerase: dapF (LGH82_20325).
(7) meso-2,6-Diaminoheptanedioate <=> L-Lysine. meso-2,6-Diaminoheptanedioate <=> L-Lysine + CO2 (R00451, EC 4.1.1.20). Catalysed by diaminopimelate decarboxylase: lysA (LGH82_23900).

[Reaction sequence 8 (genes listed for only part of it)]
(1) Chorismate <=> 4-Hydroxybenzoate. Reaction R01302.
(2) 4-Hydroxybenzoate + all-trans-Polyprenyl diphosphate <=> 4-Hydroxy-3-polyprenylbenzoate. all-trans-Polyprenyl diphosphate + 4-Hydroxybenzoate <=> 4-Hydroxy-3-polyprenylbenzoate + Diphosphate (R05000, EC 2.5.1.39). Catalysed by 4-hydroxybenzoate polyprenyltransferase: ubiA (LGH82_11155), ubiA (LGH82_29145).
(3) 4-Hydroxy-3-polyprenylbenzoate <=> 2-Polyprenylphenol. Reaction R04985.
(4) 2-Polyprenylphenol <=> 2-Polyprenyl-6-hydroxyphenol. Reaction R08768.
(5) 2-Polyprenyl-6-hydroxyphenol <=> 2-Polyprenyl-6-methoxyphenol. 2-Polyprenyl-6-hydroxyphenol + S-Adenosyl-L-methionine <=> 2-Polyprenyl-6-methoxyphenol + S-Adenosyl-L-homocysteine (R08769, EC 2.1.1.222). Catalysed by 2-polyprenyl-6-hydroxyphenyl methylase / 3-demethylubiquinone-9 3-methyltransferase: ubiG (LGH82_24135).
(6) 2-Polyprenyl-6-methoxyphenol <=> 2-Methoxy-6-all-trans-polyprenyl-1,4-benzoquinol. 2-Polyprenyl-6-methoxyphenol + Oxygen <=> 2-Methoxy-6-all-trans-polyprenyl-1,4-benzoquinol + H2O (R12658, EC 1.14.13.-). Catalysed by 2-octaprenyl-6-methoxyphenol hydroxylase: LGH82_04305.
(7) 2-Methoxy-6-all-trans-polyprenyl-1,4-benzoquinol <=> 5-Methoxy-2-methyl-3-(all-trans-polyprenyl)benzene-1,4-diol. S-Adenosyl-L-methionine + 2-Methoxy-6-all-trans-polyprenyl-1,4-benzoquinol <=> S-Adenosyl-L-homocysteine + 5-Methoxy-2-methyl-3-(all-trans-polyprenyl)benzene-1,4-diol (R09737, EC 2.1.1.201). Catalysed by demethylmenaquinone methyltransferase / 2-methoxy-6-polyprenyl-1,4-benzoquinol methylase: ubiE (LGH82_25250).
(8) 5-Methoxy-2-methyl-3-(all-trans-polyprenyl)benzene-1,4-diol <=> 3-Demethylubiquinol. Reaction R12067.
(9) 3-Demethylubiquinol <=> Ubiquinol. S-Adenosyl-L-methionine + 3-Demethylubiquinol <=> S-Adenosyl-L-homocysteine + Ubiquinol (R12657, EC 2.1.1.64). Catalysed by 2-polyprenyl-6-hydroxyphenyl methylase / 3-demethylubiquinone-9 3-methyltransferase: ubiG.

[Reaction sequence 9 (genes listed for only part of it)]
(1) D-Glyceraldehyde 3-phosphate + Pyruvate <=> 1-Deoxy-D-xylulose 5-phosphate. Pyruvate + D-Glyceraldehyde 3-phosphate <=> 1-Deoxy-D-xylulose 5-phosphate + CO2 (R05636, EC 2.2.1.7). Catalysed by 1-deoxy-D-xylulose-5-phosphate synthase: dxs (LGH82_11040).
(2) 1-Deoxy-D-xylulose 5-phosphate <=> 2-C-Methyl-D-erythritol 4-phosphate. Reaction R05688.
(3) 2-C-Methyl-D-erythritol 4-phosphate <=> 4-(Cytidine 5'-diphospho)-2-C-methyl-D-erythritol. Reaction R05633.
(4) 4-(Cytidine 5'-diphospho)-2-C-methyl-D-erythritol <=> 2-Phospho-4-(cytidine 5'-diphospho)-2-C-methyl-D-erythritol. 4-(Cytidine 5'-diphospho)-2-C-methyl-D-erythritol + ATP <=> 2-Phospho-4-(cytidine 5'-diphospho)-2-C-methyl-D-erythritol + ADP (R05634, EC 2.7.1.148). Catalysed by 4-diphosphocytidyl-2-C-methyl-D-erythritol kinase: LGH82_11260.
(5) 2-Phospho-4-(cytidine 5'-diphospho)-2-C-methyl-D-erythritol <=> 2-C-Methyl-D-erythritol 2,4-cyclodiphosphate. Reaction R05637.
(6) 2-C-Methyl-D-erythritol 2,4-cyclodiphosphate <=> 1-Hydroxy-2-methyl-2-butenyl 4-diphosphate. 2-C-Methyl-D-erythritol 2,4-cyclodiphosphate + 2 Reduced ferredoxin <=> 1-Hydroxy-2-methyl-2-butenyl 4-diphosphate + H2O + 2 Oxidized ferredoxin (R08689, EC 1.17.7.1). Catalysed by (E)-4-hydroxy-3-methylbut-2-enyl-diphosphate synthase: ispG (LGH82_22475). Alternatively: 1-Hydroxy-2-methyl-2-butenyl 4-diphosphate + H2O + Oxidized flavodoxin <=> 2-C-Methyl-D-erythritol 2,4-cyclodiphosphate + Reduced flavodoxin (R10859, EC 1.17.7.3). Catalysed by (E)-4-hydroxy-3-methylbut-2-enyl-diphosphate synthase: ispG.
(7) 1-Hydroxy-2-methyl-2-butenyl 4-diphosphate <=> Isopentenyl diphosphate. 1-Hydroxy-2-methyl-2-butenyl 4-diphosphate + 2 Reduced ferredoxin + 2 H+ <=> Isopentenyl diphosphate + 2 Oxidized ferredoxin + H2O (R05884, EC 1.17.7.4). Catalysed by 4-hydroxy-3-methylbut-2-en-1-yl diphosphate reductase: ispH (LGH82_10830).
(8) Isopentenyl diphosphate <=> Dimethylallyl diphosphate. Reaction R01123.

[Reaction sequence 10 (genes listed for only part of it)]
(1) L-Glutamyl-tRNA(Glu) <=> (S)-4-Amino-5-oxopentanoate. Reaction R04109.
(2) (S)-4-Amino-5-oxopentanoate <=> 5-Aminolevulinate. Reaction R02272.
(3) 5-Aminolevulinate <=> Porphobilinogen. Reaction R00036 (hemB), as in step 4 of reaction sequence 6.
(4) Porphobilinogen <=> Hydroxymethylbilane. Reaction R00084 (hemC), as in step 5 of reaction sequence 6.
(5) Hydroxymethylbilane <=> Uroporphyrinogen III. Reaction R03165.
(6) Uroporphyrinogen III <=> Precorrin 2. 2 S-Adenosyl-L-methionine + Uroporphyrinogen III <=> 2 S-Adenosyl-L-homocysteine + Precorrin 2 (R03194, EC 2.1.1.107). Catalysed by uroporphyrin-III C-methyltransferase / precorrin-2 dehydrogenase / sirohydrochlorin ferrochelatase: cysG (LGH82_24755); uroporphyrin-III C-methyltransferase: cobA (LGH82_00050).
(7) Precorrin 2 <=> Sirohydrochlorin. Precorrin 2 + NAD+ <=> Sirohydrochlorin + NADH + H+ (R03947, EC 1.3.1.76). Catalysed by uroporphyrin-III C-methyltransferase / precorrin-2 dehydrogenase / sirohydrochlorin ferrochelatase: cysG.
(8) Sirohydrochlorin <=> Siroheme. Siroheme + 2 H+ <=> Fe2+ + Sirohydrochlorin (R02864, EC 4.99.1.4). Catalysed by uroporphyrin-III C-methyltransferase / precorrin-2 dehydrogenase / sirohydrochlorin ferrochelatase: cysG.

[Reaction sequence 11 (genes listed for only part of it)]
(1) L-Valine <=> 3-Methyl-2-oxobutanoic acid. Reaction R01214 (LGH82_10215), as in step 5 of reaction sequence 1.
(2) 3-Methyl-2-oxobutanoic acid <=> 2-Dehydropantoate. 5,10-Methylenetetrahydrofolate + 3-Methyl-2-oxobutanoic acid + H2O <=> Tetrahydrofolate + 2-Dehydropantoate (R01226, EC 2.1.2.11). Catalysed by 3-methyl-2-oxobutanoate hydroxymethyltransferase: panB (LGH82_06645).
(3) 2-Dehydropantoate <=> (R)-Pantoate. Reaction R02472.
(4) New starting compound: L-Aspartate <=> beta-Alanine. Reaction R00489.
(5) (R)-Pantoate + beta-Alanine <=> Pantothenate. ATP + (R)-Pantoate + beta-Alanine <=> AMP + Diphosphate + Pantothenate (R02473, EC 6.3.2.1). Catalysed by pantoate--beta-alanine ligase: panC (LGH82_06650).

[Reaction sequence 12 (genes listed for only part of it)]
(1) D-Glucose 1-phosphate <=> ADP-glucose. ATP + D-Glucose 1-phosphate <=> Diphosphate + ADP-glucose (R00948, EC 2.7.7.27). Catalysed by glucose-1-phosphate adenylyltransferase: glgC (LGH82_10400).
(2) ADP-glucose <=> Amylose. ADP-glucose + Amylose <=> ADP + Amylose (R02421, EC 2.4.1.21). Catalysed by starch synthase: glgA (LGH82_10395).
(3) Amylose <=> Starch (R02110, EC 2.4.1.18). Catalysed by 1,4-alpha-glucan branching enzyme: glgB (LGH82_10405).
(4) Starch <=> Maltodextrin. Reaction R11261.
(5) Maltodextrin <=> 1-alpha-D-[(1->4)-alpha-D-Glucosyl](n-1)-alpha-D-glucopyranoside. Reaction R01824.
(6) 1-alpha-D-[(1->4)-alpha-D-Glucosyl](n-1)-alpha-D-glucopyranoside <=> alpha,alpha-Trehalose. Reaction R11256.

[Reaction sequence 13 (genes listed for only part of it)]
(1) Ammonia <=> L-Glutamine. Reaction R00253.
(2) L-Glutamine <=> Carbamoyl phosphate. 2 ATP + L-Glutamine + HCO3- + H2O <=> 2 ADP + Orthophosphate + L-Glutamate + Carbamoyl phosphate (R00575, EC 6.3.5.5). Catalysed by carbamoyl-phosphate synthase large subunit: carB (LGH82_27680); carbamoyl-phosphate synthase small subunit: carA (LGH82_27835).
(3) Carbamoyl phosphate <=> L-Citrulline. Carbamoyl phosphate + L-Ornithine <=> Orthophosphate + L-Citrulline (R01398, EC 2.1.3.3). Catalysed by ornithine carbamoyltransferase: argF (LGH82_05185), argF (LGH82_14105).
(4) L-Citrulline <=> N-(L-Arginino)succinate. Reaction R01954.
(5) N-(L-Arginino)succinate <=> L-Arginine. N-(L-Arginino)succinate <=> Fumarate + L-Arginine (R01086, EC 4.3.2.1). Catalysed by argininosuccinate lyase: argH (LGH82_23910).
(6) L-Arginine <=> CO2 + Ammonia. Reaction R13308.

[Further reactions]
- Glycolate + Oxygen <=> Glyoxylate + Hydrogen peroxide (R00475, EC 1.1.3.15). Catalysed by glycolate dehydrogenase FAD-linked subunit: LGH82_13225; glycolate dehydrogenase iron-sulfur subunit: glcF (LGH82_13210).
- Glycine <=> L-Serine. 5,10-Methylenetetrahydrofolate + Glycine + H2O <=> Tetrahydrofolate + L-Serine (R00945, EC 2.1.2.1). Catalysed by glycine hydroxymethyltransferase: LGH82_08070.
- Glycine <=> Ammonia. Glycine + Tetrahydrofolate + NAD+ <=> 5,10-Methylenetetrahydrofolate + Ammonia + CO2 + NADH + H+ (R01221, EC 1.4.1.27). Catalysed by glycine cleavage system P protein (glycine dehydrogenase): gcvP (LGH82_01705); dihydrolipoyl dehydrogenase: lpdA (LGH82_04090), lpdA (LGH82_18715), lpdA (LGH82_19740), lpdA (LGH82_20420); glycine cleavage system T protein (aminomethyltransferase): LGH82_11750; glycine cleavage system H protein: gcvH (LGH82_01710).
- GTP <=> 2,5-Diamino-6-(5-phospho-D-ribosylamino)pyrimidin-4(3H)-one. GTP + 4 H2O <=> Formate + 2,5-Diamino-6-(5-phospho-D-ribosylamino)pyrimidin-4(3H)-one + 2 Orthophosphate (R00425, EC 3.5.4.25). Catalysed by 3,4-dihydroxy 2-butanone 4-phosphate synthase / GTP cyclohydrolase II: ribB (LGH82_11080).
- 2,5-Diamino-6-(5-phospho-D-ribosylamino)pyrimidin-4(3H)-one <=> 5-Amino-6-(5'-phosphoribosylamino)uracil. 2,5-Diamino-6-(5-phospho-D-ribosylamino)pyrimidin-4(3H)-one + H2O <=> 5-Amino-6-(5'-phosphoribosylamino)uracil + Ammonia (R03459, EC 3.5.4.26). Catalysed by diaminohydroxyphosphoribosylaminopyrimidine deaminase / 5-amino-6-(5-phosphoribosylamino)uracil reductase: ribD (LGH82_08050).
- 5-Amino-6-(5'-phosphoribosylamino)uracil <=> 5-Amino-6-(5'-phospho-D-ribitylamino)uracil. 5-Amino-6-(5'-phospho-D-ribitylamino)uracil + NADP+ <=> 5-Amino-6-(5'-phosphoribosylamino)uracil + NADPH + H+ (R03458, EC 1.1.1.193). Catalysed by diaminohydroxyphosphoribosylaminopyrimidine deaminase / 5-amino-6-(5-phosphoribosylamino)uracil reductase: ribD.
- D-Ribulose 5-phosphate <=> L-3,4-Dihydroxybutan-2-one 4-phosphate. D-Ribulose 5-phosphate <=> L-3,4-Dihydroxybutan-2-one 4-phosphate + Formate (R07281, EC 4.1.99.12). Catalysed by 3,4-dihydroxy 2-butanone 4-phosphate synthase / GTP cyclohydrolase II: ribB.
- Demethylmenaquinol <=> Menaquinol. Demethylmenaquinol + S-Adenosyl-L-methionine <=> Menaquinol + S-Adenosyl-L-homocysteine (R09736, EC 2.1.1.163). Catalysed by demethylmenaquinone methyltransferase / 2-methoxy-6-polyprenyl-1,4-benzoquinol methylase: ubiE.
- Glycine <=> 5-Aminolevulinate. Succinyl-CoA + Glycine <=> 5-Aminolevulinate + CoA + CO2 (R00830, EC 2.3.1.37). Catalysed by 5-aminolevulinate synthase: hemA (LGH82_04950), hemA (LGH82_13780).
- Anthranilate <=> Anthraniloyl-CoA. ATP + Anthranilate + CoA <=> AMP + Diphosphate + Anthraniloyl-CoA (R00982, EC 6.2.1.32). Catalysed by 2-aminobenzoate-CoA ligase: LGH82_03000.
- Anthraniloyl-CoA <=> 2-Methylquinolin-4-ol. Anthraniloyl-CoA + 2 Malonyl-CoA <=> 2-Methylquinolin-4-ol + 3 CO2 + 3 CoA (R12049, EC 2.3.1.-). Catalysed by acyl carrier protein: LGH82_09440.
- Indoleglycerol phosphate <=> Indole. Indoleglycerol phosphate <=> Indole + D-Glyceraldehyde 3-phosphate (R02340, EC 4.2.1.20). Catalysed by tryptophan synthase alpha chain: trpA (LGH82_16855).
- L-Methionine <=> S-Adenosyl-L-methionine. Orthophosphate + Diphosphate + S-Adenosyl-L-methionine <=> ATP + L-Methionine + H2O (R00177, EC 2.5.1.6). Catalysed by S-adenosylmethionine synthetase: metK (LGH82_14495).
- Phosphoenolpyruvate + D-Erythrose 4-phosphate <=> 2-Dehydro-3-deoxy-D-arabino-heptonate 7-phosphate. Phosphoenolpyruvate + D-Erythrose 4-phosphate + H2O <=> 2-Dehydro-3-deoxy-D-arabino-heptonate 7-phosphate + Orthophosphate (R01826, EC 2.5.1.54). Catalysed by 3-deoxy-7-phosphoheptulonate synthase: LGH82_17080.
- 2-Dehydro-3-deoxy-D-arabino-heptonate 7-phosphate <=> 3-Dehydroquinate. 2-Dehydro-3-deoxy-D-arabino-heptonate 7-phosphate <=> 3-Dehydroquinate + Orthophosphate (R03083, EC 4.2.3.4). Catalysed by 3-dehydroquinate synthase: aroB (LGH82_23670).
- 3-Dehydroquinate <=> 3-Dehydroshikimate. 3-Dehydroquinate <=> 3-Dehydroshikimate + H2O (R03084, EC 4.2.1.10). Catalysed by 3-dehydroquinate dehydratase II: aroQ (LGH82_06605).
- L-Serine <=> O-Acetyl-L-serine. L-Serine + Acetyl-CoA <=> O-Acetyl-L-serine + CoA (R00586, EC 2.3.1.30). Catalysed by serine O-acetyltransferase: cysE (LGH82_06725).
- 1-(2-Carboxyphenylamino)-1-deoxy-D-ribulose 5-phosphate <=> Indoleglycerol phosphate. 1-(2-Carboxyphenylamino)-1-deoxy-D-ribulose 5-phosphate <=> Indoleglycerol phosphate + CO2 + H2O (R03508, EC 4.1.1.48). Catalysed by indole-3-glycerol phosphate synthase: trpC (LGH82_03020).
- Indoleglycerol phosphate <=> L-Tryptophan. L-Serine + Indoleglycerol phosphate <=> L-Tryptophan + D-Glyceraldehyde 3-phosphate + H2O (R02722, EC 4.2.1.20). Catalysed by tryptophan synthase alpha chain: trpA.
- O-Phospho-L-homoserine <=> L-Threonine. O-Phospho-L-homoserine + H2O <=> L-Threonine + Orthophosphate (R01466, EC 4.2.3.1). Catalysed by threonine synthase: thrC (LGH82_10780).
- Acyl-carrier protein + Malonyl-CoA <=> Malonyl-[acyl-carrier protein]. Malonyl-CoA + Acyl-carrier protein <=> CoA + Malonyl-[acyl-carrier protein] (R01626, EC 2.3.1.39). Catalysed by [acyl-carrier-protein] S-malonyltransferase: fabD (LGH82_09450).

The pathway described above: Biosynthesis of secondary metabolites - Mesorhizobium sp. PAMC28654
KEGG pathway mesi01110
Class: Pathway map
